One subsystem of Path2Models BMID000000142035, a genome-scale metabolic model of Cellulosilyticum lentocellum (strain ATCC 49066 / DSM 5427 / NCIMB 11756 / RHM5): 9 reactions and 23 genes.
The model assigns no subsystems; reactions are grouped by the KEGG pathway of their KEGG reaction, so a group may be only a fragment of its pathway. Arrows are two-way because the pipeline did not curate directions.

1. Phenylacetate:CoA ligase, EC 6.2.1.-, 6.2.1.30
   diphosphate(3-) + AMP + phenylacetyl-CoA(4-) ⇌ CoA + ATP + phenylacetate  (intracellular)
   Genes: Clole_0771 or Clole_0772 or Clole_4163 or MetaCyc_GIWK_841_MONOMER or MetaCyc_GIWK_842_MONOMER or MetaCyc_GIWK_4307_MONOMER

2. R09840, EC 3.1.2.-
   H2O + phenylacetyl-CoA(4-) ⇌ H(+) + CoA + phenylacetate  (intracellular)
   Genes: Clole_2040

3. L-Phenylalanine:2-oxoglutarate aminotransferase, EC 2.6.1.1, 2.6.1.24, 2.6.1.42, 2.6.1.5, 2.6.1.57, 2.6.1.58, 2.6.1.60, 2.6.1.7, 2.6.1.9
   2-oxoglutarate + L-phenylalanine ⇌ keto-phenylpyruvate + L-glutamate  (intracellular)
   Genes: Clole_2488 or Clole_3433 or MetaCyc_GIWK_1562_MONOMER or MetaCyc_GIWK_2644_MONOMER or MetaCyc_GIWK_3577_MONOMER or MetaCyc_GIWK_4055_MONOMER

4. L-phenylalanine:NAD+ oxidoreductase (deaminating), EC 1.4.1.20, 1.4.1.9
   H2O + NAD(+) + L-phenylalanine ⇌ H(+) + NADH(2-) + NH4(+) + keto-phenylpyruvate  (intracellular)
   Genes: Clole_2488 or Clole_3433

5. acetaldehyde:NAD+ oxidoreductase (CoA-acetylating), EC 1.2.1.10
   H(+) + NADH(2-) + acetyl-CoA(4-) ⇌ CoA + acetaldehyde + NAD(+)  (intracellular)
   Genes: Clole_0779 or MetaCyc_GIWK_2281_MONOMER or MetaCyc_GIWK_849_MONOMER or MetaCyc_GIWK_4011_MONOMER or MetaCyc_GIWK_4232_MONOMER

6. 4-hydroxy-2-oxopentanoate pyruvate-lyase (acetaldehyde-forming), EC 4.1.3.39
   pyruvate + acetaldehyde ⇌ 4-hydroxy-2-oxopentanoate  (intracellular)
   Genes: Clole_1714

7. Phenylethylalcohol:NAD+ oxidoreductase, EC 1.1.1.1, 1.1.1.90
   H(+) + NADH(2-) + phenylacetaldehyde ⇌ 2-phenylethanol + NAD(+)  (intracellular)
   Genes: MetaCyc_GIWK_603_MONOMER or MetaCyc_GIWK_2798_MONOMER or MetaCyc_GIWK_3720_MONOMER or MetaCyc_GIWK_4240_MONOMER

8. L-Phenylalanine:oxygen oxidoreductase (deaminating), EC 1.4.3.2
   H2O + dioxygen + L-phenylalanine ⇌ NH4(+) + keto-phenylpyruvate + hydrogen peroxide  (intracellular)
   Genes: Clole_2488 or Clole_3433

9. L-phenylalanine:pyruvate aminotransferase, EC 2.6.1.58
   pyruvate + L-phenylalanine ⇌ keto-phenylpyruvate + L-alanine zwitterion  (intracellular)
   Genes: Clole_2488 or Clole_3433

Subsystem: Phenylalanine metabolism